One subsystem of ECOR11_model (tsuruubi/ECORMA), a genome-scale metabolic model of an organism or community that the file does not name: 3 reactions and 1 gene.
The model file names no subsystems; reactions are grouped by the subsystem or pathway that their identifiers have in BiGG, VMH, KEGG or MetaCyc, so a group may be only a fragment of its pathway.

1. 2 aminoethylphosphonate pyruvate transaminase
   2-Aminoethylphosphonate + Pyruvate ⇌ L-Alanine + Phosphonoacetaldehyde + H+  (cytosol)

2. Phosphonoaldehyde dehydrogenase   NADH
   Nicotinamide adenine dinucleotide - reduced + O2 + Phosphonoacetaldehyde ⇌ H2O + Nicotinamide adenine dinucleotide + Phosphonoacetate  (cytosol)

3. Phosphonoacetate hydrolase
   H2O + Phosphonoacetate → Acetate + Phosphate  (cytosol)
   Genes: ECOR11_cds_2248

Subsystem: Phosphonate and phosphinate metabolism